ceramide degradation by alpha-oxidation in an organism or community that the file does not name
Subsystem of azospira_genomic (mishakula-group/community_sampling), a genome-scale metabolic model of an organism or community that the file does not name. It holds 44 reactions and 8 genes.
The model file names no subsystems; reactions are grouped by the subsystem or pathway that their identifiers have in BiGG, VMH, KEGG or MetaCyc, so a group may be only a fragment of its pathway.

1. Butanoate:CoA ligase (AMP-forming), EC 6.2.1.3
   ATP0 [oryzae_c] + CoA0 [oryzae_c] + Butyrate0 [oryzae_c] + 0.01 oryzae_rxn00873_oryzae_c0_oryzae_c upper bound [fraction_reaction] => PPi0 [oryzae_c] + H+0 [oryzae_c] + AMP0 [oryzae_c] + Butyryl-CoA0 [oryzae_c]
   Genes: oryzae_NC_016616_1_2983166_2981532 or oryzae_NC_016616_1_323658_322048 or oryzae_NC_016616_1_3448356_3446677 or oryzae_NC_016616_1_638917_637235
   KEGG R01176; MetaNetX MNXR106852

2. fatty-acid--CoA ligase (Iso-C16:1), EC 6.2.1.3
   ATP0 [oryzae_c] + CoA0 [oryzae_c] + Fatty acid (Iso-C160 [oryzae_c] + 0.01 oryzae_rxn10019_oryzae_c0_oryzae_c upper bound [fraction_reaction] <=> PPi0 [oryzae_c] + H+0 [oryzae_c] + AMP0 [oryzae_c] + Iso-C160 [oryzae_c] + 0.01 oryzae_rxn10019_oryzae_c0_oryzae_c lower bound [fraction_reaction]
   Genes: oryzae_NC_016616_1_2983166_2981532 or oryzae_NC_016616_1_323658_322048 or oryzae_NC_016616_1_3448356_3446677 or oryzae_NC_016616_1_638917_637235

3. fatty-acid--CoA ligase (anteiso-C17:1), EC 6.2.1.3
   ATP0 [oryzae_c] + CoA0 [oryzae_c] + Fatty acid (Anteiso-C170 [oryzae_c] + 0.01 oryzae_rxn10020_oryzae_c0_oryzae_c upper bound [fraction_reaction] <=> PPi0 [oryzae_c] + H+0 [oryzae_c] + AMP0 [oryzae_c] + Anteiso-C170 [oryzae_c] + 0.01 oryzae_rxn10020_oryzae_c0_oryzae_c lower bound [fraction_reaction]
   Genes: oryzae_NC_016616_1_2983166_2981532 or oryzae_NC_016616_1_323658_322048 or oryzae_NC_016616_1_3448356_3446677 or oryzae_NC_016616_1_638917_637235

4. fatty-acid--CoA ligase (Iso-C17:1), EC 6.2.1.3
   ATP0 [oryzae_c] + CoA0 [oryzae_c] + Fatty acid (Iso-C170 [oryzae_c] + 0.01 oryzae_rxn10021_oryzae_c0_oryzae_c upper bound [fraction_reaction] <=> PPi0 [oryzae_c] + H+0 [oryzae_c] + AMP0 [oryzae_c] + Iso-C170 [oryzae_c] + 0.01 oryzae_rxn10021_oryzae_c0_oryzae_c lower bound [fraction_reaction]
   Genes: oryzae_NC_016616_1_2983166_2981532 or oryzae_NC_016616_1_323658_322048 or oryzae_NC_016616_1_3448356_3446677 or oryzae_NC_016616_1_638917_637235

5. 2,5-dioxopentanoate:NADP+ 5-oxidoreductase, EC 1.2.1.3, 1.1.1.70
   H2O0 [oryzae_c] + NADP0 [oryzae_c] + 2,5-Dioxopentanoate0 [oryzae_c] + 0.01 oryzae_rxn00196_oryzae_c0_oryzae_c upper bound [fraction_reaction] <=> 2 H+0 [oryzae_c] + 2-Oxoglutarate0 [oryzae_c] + NADPH0 [oryzae_c] + 0.01 oryzae_rxn00196_oryzae_c0_oryzae_c lower bound [fraction_reaction]
   Genes: oryzae_NC_016616_1_104461_103052 or oryzae_NC_016616_1_1524762_1526264 or oryzae_NC_016616_1_445448_444015
   KEGG R00264; MetaNetX MNXR106443

6. 3-aminopropanal:NAD+ oxidoreductase, EC 1.2.1.3, 1.1.1.70
   2 H+0 [oryzae_c] + NADH0 [oryzae_c] + beta-Alanine0 [oryzae_c] + 0.01 oryzae_ALDD22x_oryzae_c upper bound [fraction_reaction] <=> H2O0 [oryzae_c] + NAD0 [oryzae_c] + 3-Aminopropanal0 [oryzae_c] + 0.01 oryzae_ALDD22x_oryzae_c lower bound [fraction_reaction]
   Genes: oryzae_NC_016616_1_104461_103052 or oryzae_NC_016616_1_1524762_1526264 or oryzae_NC_016616_1_445448_444015
   KEGG R00904; MetaNetX MNXR95748

7. Acetaldehyde:NAD+ oxidoreductase, EC 1.2.1.3, 1.1.1.70
   H2O0 [oryzae_c] + NAD0 [oryzae_c] + Acetaldehyde0 [oryzae_c] + 0.01 oryzae_ALDD2x_oryzae_c upper bound [fraction_reaction] => 2 H+0 [oryzae_c] + NADH0 [oryzae_c] + Acetate0 [oryzae_c]
   Genes: oryzae_NC_016616_1_104461_103052 or oryzae_NC_016616_1_1524762_1526264 or oryzae_NC_016616_1_445448_444015
   KEGG R00710; MetaNetX MNXR95749

8. Indole-3-acetaldehyde:NAD+ oxidoreductase, EC 1.2.1.3, 1.1.1.70
   H2O0 [oryzae_c] + NAD0 [oryzae_c] + Indoleacetaldehyde0 [oryzae_c] + 0.01 oryzae_ALDD20x_oryzae_c upper bound [fraction_reaction] <=> 2 H+0 [oryzae_c] + NADH0 [oryzae_c] + Indoleacetate0 [oryzae_c] + 0.01 oryzae_ALDD20x_oryzae_c lower bound [fraction_reaction]
   Genes: oryzae_NC_016616_1_104461_103052 or oryzae_NC_016616_1_1524762_1526264 or oryzae_NC_016616_1_445448_444015
   KEGG R02678; MetaNetX MNXR95744

9. 2-Propyn-1-al:NAD+ oxidoreductase, EC 1.2.1.3, 1.1.1.70
   H2O0 [oryzae_c] + NAD0 [oryzae_c] + 2-Propyn-1-al0 [oryzae_c] + 0.01 oryzae_rxn02106_oryzae_c0_oryzae_c upper bound [fraction_reaction] <=> 2 H+0 [oryzae_c] + NADH0 [oryzae_c] + Propynoate0 [oryzae_c] + 0.01 oryzae_rxn02106_oryzae_c0_oryzae_c lower bound [fraction_reaction]
   Genes: oryzae_NC_016616_1_104461_103052 or oryzae_NC_016616_1_1524762_1526264 or oryzae_NC_016616_1_445448_444015
   KEGG R02940; MetaNetX MNXR107839

10. 4-Trimethylammoniobutanal:NAD+ 1-oxidoreductase, EC 1.2.1.47
   H2O0 [oryzae_c] + NAD0 [oryzae_c] + 4-Trimethylammoniobutanal0 [oryzae_c] + 0.01 oryzae_rxn02350_oryzae_c0_oryzae_c upper bound [fraction_reaction] <=> 2 H+0 [oryzae_c] + NADH0 [oryzae_c] + gamma-butyrobetaine0 [oryzae_c] + 0.01 oryzae_rxn02350_oryzae_c0_oryzae_c lower bound [fraction_reaction]
   Genes: oryzae_NC_016616_1_104461_103052 or oryzae_NC_016616_1_1524762_1526264 or oryzae_NC_016616_1_445478_444012
   KEGG R03283; MetaNetX MNXR108074

11. 3,4-Dihydroxyphenylacetaldehyde:NAD+ oxidoreductase, EC 1.2.1.29
   H2O0 [oryzae_c] + NAD0 [oryzae_c] + Protocatechuatealdehyde0 [oryzae_c] + 0.01 oryzae__34DHALDD_oryzae_c upper bound [fraction_reaction] <=> 2 H+0 [oryzae_c] + NADH0 [oryzae_c] + Homoprotocatechuate0 [oryzae_c] + 0.01 oryzae__34DHALDD_oryzae_c lower bound [fraction_reaction]
   Genes: oryzae_NC_016616_1_104461_103052 or oryzae_NC_016616_1_1524762_1526264 or oryzae_NC_016616_1_445448_444015
   KEGG R03300; MetaNetX MNXR94831

12. (S)-Methylmalonate semialdehyde:NAD+ oxidoreductase, EC 1.2.1.3, 1.1.1.70
   H2O0 [oryzae_c] + NAD0 [oryzae_c] + 3-Oxo-2-methylpropanoate0 [oryzae_c] + 0.01 oryzae_rxn02729_oryzae_c0_oryzae_c upper bound [fraction_reaction] <=> 2 H+0 [oryzae_c] + NADH0 [oryzae_c] + Methylmalonate0 [oryzae_c] + 0.01 oryzae_rxn02729_oryzae_c0_oryzae_c lower bound [fraction_reaction]
   Genes: oryzae_NC_016616_1_104461_103052 or oryzae_NC_016616_1_1524762_1526264 or oryzae_NC_016616_1_445448_444015

13. Imidazole acetaldehyde:NAD+ oxidoreductase, EC 1.2.1.3, 1.1.1.70
   H2O0 [oryzae_c] + NAD0 [oryzae_c] + Imidazole acetaldehyde0 [oryzae_c] + 0.01 oryzae_ALDD20x_1_oryzae_c upper bound [fraction_reaction] <=> 2 H+0 [oryzae_c] + NADH0 [oryzae_c] + 4-Imidazoleacetate0 [oryzae_c] + 0.01 oryzae_ALDD20x_1_oryzae_c lower bound [fraction_reaction]
   Genes: oryzae_NC_016616_1_104461_103052 or oryzae_NC_016616_1_1524762_1526264 or oryzae_NC_016616_1_445448_444015
   KEGG R04065; MetaNetX MNXR95745

14. 3alpha,7alpha-Dihydroxy-5beta-cholestan-26-al:NAD+ oxidoreductase, EC 1.2.1.3, 1.1.1.70
   H2O0 [oryzae_c] + NAD0 [oryzae_c] + 3alpha,7alpha-Dihydroxy-5betaholestan-26-al0 [oryzae_c] + 0.01 oryzae_rxn03106_oryzae_c0_oryzae_c upper bound [fraction_reaction] <=> 2 H+0 [oryzae_c] + NADH0 [oryzae_c] + 3alpha,7alpha-Dihydroxy-5betaholestanate0 [oryzae_c] + 0.01 oryzae_rxn03106_oryzae_c0_oryzae_c lower bound [fraction_reaction]
   Genes: oryzae_NC_016616_1_104461_103052 or oryzae_NC_016616_1_1524762_1526264 or oryzae_NC_016616_1_445448_444015
   KEGG R04506; MetaNetX MNXR108934

15. 3,4-Dihydroxymandelaldehyde:NAD+ oxidoreductase, EC 1.2.1.3, 1.1.1.70
   H2O0 [oryzae_c] + NAD0 [oryzae_c] + 3,4-Dihydroxymandelaldehyde0 [oryzae_c] + 0.01 oryzae_rxn03335_oryzae_c0_oryzae_c upper bound [fraction_reaction] <=> 2 H+0 [oryzae_c] + NADH0 [oryzae_c] + Dihydroxymandelic acid0 [oryzae_c] + 0.01 oryzae_rxn03335_oryzae_c0_oryzae_c lower bound [fraction_reaction]
   Genes: oryzae_NC_016616_1_104461_103052 or oryzae_NC_016616_1_1524762_1526264 or oryzae_NC_016616_1_445448_444015
   KEGG R04882; MetaNetX MNXR109188

16. 3-Methoxy-4-hydroxyphenylglycolaldehyde:NAD+ oxidoreductase, EC 1.2.1.3, 1.1.1.70
   H2O0 [oryzae_c] + NAD0 [oryzae_c] + 3-Methoxy-4-hydroxyphenylglycolaldehyde0 [oryzae_c] + 0.01 oryzae_rxn03343_oryzae_c0_oryzae_c upper bound [fraction_reaction] <=> 2 H+0 [oryzae_c] + NADH0 [oryzae_c] + Vanillylmandelic acid0 [oryzae_c] + 0.01 oryzae_rxn03343_oryzae_c0_oryzae_c lower bound [fraction_reaction]
   Genes: oryzae_NC_016616_1_104461_103052 or oryzae_NC_016616_1_1524762_1526264 or oryzae_NC_016616_1_445448_444015
   KEGG R04891; MetaNetX MNXR109196

17. 5-Hydroxyindoleacetaldehyde:NAD+ oxidoreductase, EC 1.2.1.3, 1.1.1.70
   H2O0 [oryzae_c] + NAD0 [oryzae_c] + 5-Hydroxyindoleacetaldehyde0 [oryzae_c] + 0.01 oryzae_rxn03354_oryzae_c0_oryzae_c upper bound [fraction_reaction] <=> 2 H+0 [oryzae_c] + NADH0 [oryzae_c] + 5-Hydroxyindoleacetate0 [oryzae_c] + 0.01 oryzae_rxn03354_oryzae_c0_oryzae_c lower bound [fraction_reaction]
   Genes: oryzae_NC_016616_1_104461_103052 or oryzae_NC_016616_1_1524762_1526264 or oryzae_NC_016616_1_445448_444015
   KEGG R04903; MetaNetX MNXR109205

18. N4-Acetylaminobutanal:NAD+ oxidoreductase, EC 1.2.1.3, 1.1.1.70
   H2O0 [oryzae_c] + NAD0 [oryzae_c] + N4-Acetylaminobutanal0 [oryzae_c] + 0.01 oryzae_NABTNO_oryzae_c upper bound [fraction_reaction] <=> 2 H+0 [oryzae_c] + NADH0 [oryzae_c] + 4-Acetamidobutanoate0 [oryzae_c] + 0.01 oryzae_NABTNO_oryzae_c lower bound [fraction_reaction]
   Genes: oryzae_NC_016616_1_104461_103052 or oryzae_NC_016616_1_1524762_1526264 or oryzae_NC_016616_1_445448_444015
   KEGG R05050; MetaNetX MNXR101805

19. Chloroacetaldehyde:NAD+ oxidoreductase, EC 1.2.1.3, 1.1.1.70
   H2O0 [oryzae_c] + NAD0 [oryzae_c] + 2-Chloroethanal0 [oryzae_c] + 0.01 oryzae_rxn03598_oryzae_c0_oryzae_c upper bound [fraction_reaction] <=> 2 H+0 [oryzae_c] + NADH0 [oryzae_c] + Chloroacetic acid0 [oryzae_c] + 0.01 oryzae_rxn03598_oryzae_c0_oryzae_c lower bound [fraction_reaction]
   Genes: oryzae_NC_016616_1_104461_103052 or oryzae_NC_016616_1_1524762_1526264 or oryzae_NC_016616_1_445448_444015
   KEGG R05286; MetaNetX MNXR109457

20. Aldehyde:NAD+ oxidoreductase, EC 1.2.1.3, 1.1.1.70
   H2O0 [oryzae_c] + NAD0 [oryzae_c] + Perillaldehyde0 [oryzae_c] + 0.01 oryzae_rxn04234_oryzae_c0_oryzae_c upper bound [fraction_reaction] <=> 2 H+0 [oryzae_c] + NADH0 [oryzae_c] + Perillic acid0 [oryzae_c] + 0.01 oryzae_rxn04234_oryzae_c0_oryzae_c lower bound [fraction_reaction]
   Genes: oryzae_NC_016616_1_104461_103052 or oryzae_NC_016616_1_1524762_1526264 or oryzae_NC_016616_1_445448_444015
   KEGG R06366; MetaNetX MNXR110183

21. 1-octanal dehydrogenase (NAD+), EC 1.2.1.3, 1.1.1.70
   H2O0 [oryzae_c] + NAD0 [oryzae_c] + octanal0 [oryzae_c] + 0.01 oryzae_ALDD8_oryzae_c upper bound [fraction_reaction] <=> 2 H+0 [oryzae_c] + NADH0 [oryzae_c] + octanoate0 [oryzae_c] + 0.01 oryzae_ALDD8_oryzae_c lower bound [fraction_reaction]
   Genes: oryzae_NC_016616_1_104461_103052 or oryzae_NC_016616_1_1524762_1526264 or oryzae_NC_016616_1_445448_444015
   MetaNetX MNXR95760

22. fatty aldehyde dehydrogenase, EC 1.2.1.3, 1.1.1.70
   H2O0 [oryzae_c] + NAD0 [oryzae_c] + octanal0 [oryzae_c] + 0.01 oryzae_rxn19124_oryzae_c0_oryzae_c upper bound [fraction_reaction] <=> 2 H+0 [oryzae_c] + NADH0 [oryzae_c] + octanoate0 [oryzae_c] + 0.01 oryzae_rxn19124_oryzae_c0_oryzae_c lower bound [fraction_reaction]
   Genes: oryzae_NC_016616_1_104461_103052 or oryzae_NC_016616_1_1524762_1526264 or oryzae_NC_016616_1_445448_444015

23. 3-Butyn-1-al:NAD+ oxidoreductase, EC 1.2.1.3, 1.1.1.70
   H2O0 [oryzae_c] + NAD0 [oryzae_c] + 3-Butyn-1-al0 [oryzae_c] + 0.01 oryzae_rxn33160_oryzae_c0_oryzae_c upper bound [fraction_reaction] <=> 2 H+0 [oryzae_c] + NADH0 [oryzae_c] + 3-Butynoate0 [oryzae_c] + 0.01 oryzae_rxn33160_oryzae_c0_oryzae_c lower bound [fraction_reaction]
   Genes: oryzae_NC_016616_1_104461_103052 or oryzae_NC_016616_1_1524762_1526264 or oryzae_NC_016616_1_445448_444015

24. octanoyl-CoA ligase, EC 6.2.1.3
   ATP0 [oryzae_c] + CoA0 [oryzae_c] + octanoate0 [oryzae_c] + 0.01 oryzae_FACOAL80_oryzae_c upper bound [fraction_reaction] => PPi0 [oryzae_c] + H+0 [oryzae_c] + AMP0 [oryzae_c] + Octanoyl-CoA0 [oryzae_c]
   Genes: oryzae_NC_016616_1_2983166_2981532 or oryzae_NC_016616_1_323658_322048 or oryzae_NC_016616_1_3448356_3446677 or oryzae_NC_016616_1_638917_637235
   MetaNetX MNXR99205

25. D-Glyceraldehyde:NAD+ oxidoreductase, EC 1.2.1.3, 1.1.1.70
   H2O0 [oryzae_c] + NAD0 [oryzae_c] + D-Glyceraldehyde0 [oryzae_c] + 0.01 oryzae_GLYALDDr_oryzae_c upper bound [fraction_reaction] => 2 H+0 [oryzae_c] + NADH0 [oryzae_c] + Glycerate0 [oryzae_c]
   Genes: oryzae_NC_016616_1_104461_103052 or oryzae_NC_016616_1_1524762_1526264 or oryzae_NC_016616_1_445448_444015
   KEGG R01752; MetaNetX MNXR100310

26. 4-Aminobutyraldehyde:NAD+ oxidoreductase, EC 1.2.1.3, 1.1.1.70
   H2O0 [oryzae_c] + NADP0 [oryzae_c] + 4-Aminobutanal0 [oryzae_c] + 0.01 oryzae__4ABUTD_oryzae_c upper bound [fraction_reaction] => 2 H+0 [oryzae_c] + NADPH0 [oryzae_c] + GABA0 [oryzae_c]
   Genes: oryzae_NC_016616_1_104461_103052 or oryzae_NC_016616_1_1524762_1526264 or oryzae_NC_016616_1_445448_444015
   KEGG R01986; MetaNetX MNXR94991

27. 4-aminobutanal:NAD+ 1-oxidoreductase, EC 1.2.1.3, 1.1.1.70
   H2O0 [oryzae_c] + NAD0 [oryzae_c] + 4-Aminobutanal0 [oryzae_c] + 0.01 oryzae_ABUTD_oryzae_c upper bound [fraction_reaction] => 2 H+0 [oryzae_c] + NADH0 [oryzae_c] + GABA0 [oryzae_c]
   Genes: oryzae_NC_016616_1_104461_103052 or oryzae_NC_016616_1_1524762_1526264 or oryzae_NC_016616_1_445448_444015
   KEGG R02549; MetaNetX MNXR95191

28. Palmitate:CoA ligase (AMP-forming), EC 6.2.1.3
   ATP0 [oryzae_c] + CoA0 [oryzae_c] + Palmitate0 [oryzae_c] + 0.01 oryzae_FACOAL160_oryzae_c upper bound [fraction_reaction] => PPi0 [oryzae_c] + H+0 [oryzae_c] + AMP0 [oryzae_c] + Palmitoyl-CoA0 [oryzae_c]
   Genes: oryzae_NC_016616_1_2983166_2981532 or oryzae_NC_016616_1_323658_322048 or oryzae_NC_016616_1_3448356_3446677 or oryzae_NC_016616_1_638917_637235
   KEGG R01280; MetaNetX MNXR99153

29. FACOAL170(anteiso), EC 6.2.1.3
   ATP0 [oryzae_c] + CoA0 [oryzae_c] + fa120 [oryzae_c] + 0.01 oryzae_rxn05251_oryzae_c0_oryzae_c upper bound [fraction_reaction] => PPi0 [oryzae_c] + AMP0 [oryzae_c] + fa12coa0 [oryzae_c]
   Genes: oryzae_NC_016616_1_2983166_2981532 or oryzae_NC_016616_1_323658_322048 or oryzae_NC_016616_1_3448356_3446677 or oryzae_NC_016616_1_638917_637235

30. FACOAL170(ISO), EC 6.2.1.3
   ATP0 [oryzae_c] + CoA0 [oryzae_c] + fa110 [oryzae_c] + 0.01 oryzae_rxn05252_oryzae_c0_oryzae_c upper bound [fraction_reaction] => PPi0 [oryzae_c] + AMP0 [oryzae_c] + fa11coa0 [oryzae_c]
   Genes: oryzae_NC_016616_1_2983166_2981532 or oryzae_NC_016616_1_323658_322048 or oryzae_NC_016616_1_3448356_3446677 or oryzae_NC_016616_1_638917_637235

31. acyl-coenzyme A ligase, EC 6.2.1.3
   ATP0 [oryzae_c] + CoA0 [oryzae_c] + Myristic acid0 [oryzae_c] + 0.01 oryzae_rxn05736_oryzae_c0_oryzae_c upper bound [fraction_reaction] => PPi0 [oryzae_c] + H+0 [oryzae_c] + AMP0 [oryzae_c] + Myristoyl-CoA0 [oryzae_c]
   Genes: oryzae_NC_016616_1_2983166_2981532 or oryzae_NC_016616_1_323658_322048 or oryzae_NC_016616_1_3448356_3446677 or oryzae_NC_016616_1_638917_637235

32. fatty-acid-CoA ligase (decanoate transport via vectoral Co-A coupling), EC 6.2.1.3
   ATP0 [oryzae_c] + CoA0 [oryzae_c] + H+0 [oryzae_e] + Decanoate0 [oryzae_e] + 0.01 oryzae_rxn08448_c0 upper bound [fraction_reaction] => PPi0 [oryzae_c] + 2 H+0 [oryzae_c] + AMP0 [oryzae_c] + Decanoyl-CoA0 [oryzae_c]
   Genes: oryzae_NC_016616_1_2983166_2981532 or oryzae_NC_016616_1_323658_322048 or oryzae_NC_016616_1_3448356_3446677 or oryzae_NC_016616_1_638917_637235

33. fatty-acid-CoA ligase (dodecanoate transport via vectoral Co-A coupling), EC 6.2.1.3
   ATP0 [oryzae_c] + CoA0 [oryzae_c] + H+0 [oryzae_e] + ddca0 [oryzae_e] + 0.01 oryzae_rxn08449_c0 upper bound [fraction_reaction] => PPi0 [oryzae_c] + 2 H+0 [oryzae_c] + AMP0 [oryzae_c] + Lauroyl-CoA0 [oryzae_c]
   Genes: oryzae_NC_016616_1_2983166_2981532 or oryzae_NC_016616_1_323658_322048 or oryzae_NC_016616_1_3448356_3446677 or oryzae_NC_016616_1_638917_637235

34. fatty-acid-CoA ligase (tetradecanoate transport via vectoral Co-A coupling), EC 6.2.1.3
   ATP0 [oryzae_c] + CoA0 [oryzae_c] + H+0 [oryzae_e] + Myristic acid0 [oryzae_e] + 0.01 oryzae_rxn08450_c0 upper bound [fraction_reaction] => PPi0 [oryzae_c] + 2 H+0 [oryzae_c] + AMP0 [oryzae_c] + Myristoyl-CoA0 [oryzae_c]
   Genes: oryzae_NC_016616_1_2983166_2981532 or oryzae_NC_016616_1_323658_322048 or oryzae_NC_016616_1_3448356_3446677 or oryzae_NC_016616_1_638917_637235

35. fatty-acid-CoA ligase (tetradecenoate transport via vectoral Co-A coupling), EC 6.2.1.3
   ATP0 [oryzae_c] + CoA0 [oryzae_c] + H+0 [oryzae_e] + tetradecenoate0 [oryzae_e] + 0.01 oryzae_rxn08451_c0 upper bound [fraction_reaction] => PPi0 [oryzae_c] + H+0 [oryzae_c] + AMP0 [oryzae_c] + Tetradecenoyl-CoA0 [oryzae_c]
   Genes: oryzae_NC_016616_1_2983166_2981532 or oryzae_NC_016616_1_323658_322048 or oryzae_NC_016616_1_3448356_3446677 or oryzae_NC_016616_1_638917_637235

36. fatty-acid-CoA ligase (hexadecanoate transport via vectoral Co-A coupling), EC 6.2.1.3
   ATP0 [oryzae_c] + CoA0 [oryzae_c] + H+0 [oryzae_e] + Palmitate0 [oryzae_e] + 0.01 oryzae_rxn08452_c0 upper bound [fraction_reaction] => PPi0 [oryzae_c] + 2 H+0 [oryzae_c] + AMP0 [oryzae_c] + Palmitoyl-CoA0 [oryzae_c]
   Genes: oryzae_NC_016616_1_2983166_2981532 or oryzae_NC_016616_1_323658_322048 or oryzae_NC_016616_1_3448356_3446677 or oryzae_NC_016616_1_638917_637235

37. fatty-acid-CoA ligase (hexadecenoate transport via vectoral Co-A coupling), EC 6.2.1.3
   ATP0 [oryzae_c] + CoA0 [oryzae_c] + H+0 [oryzae_e] + hexadecenoate0 [oryzae_e] + 0.01 oryzae_rxn08453_c0 upper bound [fraction_reaction] => PPi0 [oryzae_c] + H+0 [oryzae_c] + AMP0 [oryzae_c] + Hexadecenoyl-CoA0 [oryzae_c]
   Genes: oryzae_NC_016616_1_2983166_2981532 or oryzae_NC_016616_1_323658_322048 or oryzae_NC_016616_1_3448356_3446677 or oryzae_NC_016616_1_638917_637235

38. fatty-acid-CoA ligase (octadecanoate transport via vectoral Co-A coupling), EC 6.2.1.3
   ATP0 [oryzae_c] + CoA0 [oryzae_c] + H+0 [oryzae_e] + ocdca0 [oryzae_e] + 0.01 oryzae_rxn08454_c0 upper bound [fraction_reaction] => PPi0 [oryzae_c] + 2 H+0 [oryzae_c] + AMP0 [oryzae_c] + strcoa0 [oryzae_c]
   Genes: oryzae_NC_016616_1_2983166_2981532 or oryzae_NC_016616_1_323658_322048 or oryzae_NC_016616_1_3448356_3446677 or oryzae_NC_016616_1_638917_637235

39. fatty-acid-CoA ligase (octadecenoate transport via vectoral Co-A coupling), EC 6.2.1.3
   ATP0 [oryzae_c] + CoA0 [oryzae_c] + H+0 [oryzae_e] + octadecenoate0 [oryzae_e] + 0.01 oryzae_rxn08455_c0 upper bound [fraction_reaction] => PPi0 [oryzae_c] + H+0 [oryzae_c] + AMP0 [oryzae_c] + Octadecenoyl-CoA0 [oryzae_c]
   Genes: oryzae_NC_016616_1_2983166_2981532 or oryzae_NC_016616_1_323658_322048 or oryzae_NC_016616_1_3448356_3446677 or oryzae_NC_016616_1_638917_637235

40. fatty-acid-CoA ligase (hexanoate transport via vectoral Co-A coupling), EC 6.2.1.3
   ATP0 [oryzae_c] + CoA0 [oryzae_c] + H+0 [oryzae_e] + Hexanoate0 [oryzae_e] + 0.01 oryzae_rxn08456_c0 upper bound [fraction_reaction] => PPi0 [oryzae_c] + 2 H+0 [oryzae_c] + AMP0 [oryzae_c] + Hexanoyl-CoA0 [oryzae_c]
   Genes: oryzae_NC_016616_1_2983166_2981532 or oryzae_NC_016616_1_323658_322048 or oryzae_NC_016616_1_3448356_3446677 or oryzae_NC_016616_1_638917_637235

41. fatty-acid-CoA ligase (octanoate transport via vectoral Co-A coupling), EC 6.2.1.3
   ATP0 [oryzae_c] + CoA0 [oryzae_c] + H+0 [oryzae_e] + octanoate0 [oryzae_e] + 0.01 oryzae_rxn08457_c0 upper bound [fraction_reaction] => PPi0 [oryzae_c] + 2 H+0 [oryzae_c] + AMP0 [oryzae_c] + Octanoyl-CoA0 [oryzae_c]
   Genes: oryzae_NC_016616_1_2983166_2981532 or oryzae_NC_016616_1_323658_322048 or oryzae_NC_016616_1_3448356_3446677 or oryzae_NC_016616_1_638917_637235

42. acyl-coenzyme A ligase, EC 6.2.1.3
   ATP0 [oryzae_c] + CoA0 [oryzae_c] + ocdca0 [oryzae_c] + 0.01 oryzae_FACOAL180_oryzae_c upper bound [fraction_reaction] => PPi0 [oryzae_c] + H+0 [oryzae_c] + AMP0 [oryzae_c] + strcoa0 [oryzae_c]
   Genes: oryzae_NC_016616_1_2983166_2981532 or oryzae_NC_016616_1_323658_322048 or oryzae_NC_016616_1_3448356_3446677 or oryzae_NC_016616_1_638917_637235
   MetaNetX MNXR99164

43. acyl-coenzyme A ligase, EC 6.2.1.3
   ATP0 [oryzae_c] + CoA0 [oryzae_c] + ddca0 [oryzae_c] + 0.01 oryzae_rxn09452_oryzae_c0_oryzae_c upper bound [fraction_reaction] => PPi0 [oryzae_c] + H+0 [oryzae_c] + AMP0 [oryzae_c] + Lauroyl-CoA0 [oryzae_c]
   Genes: oryzae_NC_016616_1_2983166_2981532 or oryzae_NC_016616_1_323658_322048 or oryzae_NC_016616_1_3448356_3446677 or oryzae_NC_016616_1_638917_637235
   MetaNetX MNXR120051

44. RXN-13614.c, EC 6.2.1.3
   ATP0 [oryzae_c] + CoA0 [oryzae_c] + Decanoate0 [oryzae_c] + 0.01 oryzae_rxn09453_oryzae_c0_oryzae_c upper bound [fraction_reaction] => PPi0 [oryzae_c] + H+0 [oryzae_c] + AMP0 [oryzae_c] + Decanoyl-CoA0 [oryzae_c]
   Genes: oryzae_NC_016616_1_2983166_2981532 or oryzae_NC_016616_1_323658_322048 or oryzae_NC_016616_1_3448356_3446677 or oryzae_NC_016616_1_638917_637235
   MetaNetX MNXR118203